Nucleotide interconversion in Escherichia coli O157 H7 str EC4191
Subsystem of AGORA2 Escherichia coli O157 H7 str EC4191, a genome-scale metabolic model of Escherichia coli O157 H7 str EC4191, version 2.01. It holds 77 reactions and 47 genes.

reaction | equation | compartment | EC | gene rule | PMID
23PDE2: 2,3-Cyclic UMP 3-nucleotidohydrolase | 2,3-cyclic UMP(1-) + H2O => 3-UMP(2-) + H+ | cytosol | 3.1.4.16 | EC4191_RS0113105 | -
23PDE4: 2,3-Cyclic CMP 3-nucleotidohydrolase | 2,3-Cyclic CMP + H2O => 3-cmp + H+ | cytosol | 3.1.4.16 | EC4191_RS0113105 | -
23PDE7: 2,3-Cyclic AMP 3-nucleotidohydrolase | 2,3-Cyclic AMP + H2O => 3-AMP(2-) + H+ | cytosol | 3.1.4.16 | EC4191_RS0113105 | -
23PDE9: 2,3-Cyclic GMP 3-nucleotidohydrolase | 2,3-Cyclic GMP + H2O => 3-GMP + H+ | cytosol | 3.1.4.16 | EC4191_RS0113105 | -
ADK1: Adenylate Kinase | AMP + ATP <=> 2 ADP | cytosol | 2.7.4.3 | 702434.4.1708_17.peg | -
ADK2: adenylate kinase (Inorganic triphosphate) | AMP + triphosphate(5-) <=> ADP + Diphosphate | cytosol | 2.7.4.3 | EC4191_RS0108525 | -
ADK3: Adentylate Kinase (GTP) | AMP + GTP <=> ADP + GDP | cytosol | 2.7.4.10, 2.7.4.4 | 702434.4.1708_17.peg | -
ADNCYC: Adenylate Cyclase | ATP => 3,5-cyclic AMP(1-) + Diphosphate | cytosol | 4.6.1.1 | (EC4191_RS0104235 or EC4191_RS0122560) or (EC4191_RS0104235 or EC4191_RS0122560) | -
ADPRDP: ADPribose Diphosphatase | ADPribose + H2O => AMP + 2 H+ + alpha-D-Ribose 5-phosphate | cytosol | 3.6.1.13 | EC4191_RS0104165 | -
AMPN: AMP nucleosidase | AMP + H2O => Adenine + alpha-D-Ribose 5-phosphate | cytosol | 3.2.2.4 | EC4191_RS0114540 | -
ADD: adenine deaminase | Adenine + H2O + H+ => Hypoxanthine + Ammonium | cytosol | 3.5.4.2 | EC4191_RS0120660 | -
HXAND: hypoxanthine dehydrogenase | H2O + Hypoxanthine + NAD+ => H+ + NADH + Xanthine | cytosol | 1.17.1.4 | EC4191_RS0120165 or EC4191_RS0102010 or EC4191_RS0102005 or EC4191_RS0102000 | -
PUNP7: Purine-Nucleoside Phosphorylase (Xanthosine) | phosphate + xanthosine <=> alpha-D-Ribose 1-phosphate + Xanthine | cytosol | 2.4.2.-, 2.4.2.1 | EC4191_RS0112350 | -
PUNP1: Purine-Nucleoside Phosphorylase (Adenosine) | Adenosine + phosphate <=> Adenine + alpha-D-Ribose 1-phosphate | cytosol | 2.4.2.1 | EC4191_RS0112350 | -
AP4AH: Ap4A hydrolase | P(1),P(4)-bis(5-adenosyl) tetraphosphate(4-) + H2O => 2 ADP + 2 H+ | cytosol | 3.6.1.41 | EC4191_RS0112000 | -
BPNT: 3, 5-Bisphosphate Nucleotidase | H2O + adenosine 3,5-bismonophosphate(4-) => AMP + phosphate | cytosol | 3.1.3.7, 3.1.3.97 | EC4191_RS0113100 | -
CYTDK1: ATPcytidine 5-Phosphotransferase | ATP + Cytidine => ADP + CMP + H+ | cytosol | 2.7.1.213, 2.7.1.48 | EC4191_RS0117675 | -
CYTDK2: cytidine kinase (GTP) | Cytidine + GTP => CMP + GDP + H+ | cytosol | 2.7.1.213, 2.7.1.48 | EC4191_RS0117675 | -
CYTK1: Cytidylate Kinase (CMP) | ATP + CMP <=> ADP + CDP | cytosol | 2.7.4.14, 2.7.4.25 | EC4191_RS0109205 | -
ADK5: adenylate kinase (CTP) | AMP + CTP <=> ADP + CDP | cytosol | - | 702434.4.1708_17.peg | -
NDPK3: Nucleoside-Diphosphate Kinase (ATP:CDP) | ATP + CDP <=> ADP + CTP | cytosol | 2.7.4.6 | EC4191_RS0123130 | -
DCTPD2: dCTP deaminase | CTP + H2O + H+ => Ammonium + UTP | cytosol | 3.5.4.13 | EC4191_RS0117670 | -
CTPS1: CTP Synthase (NH3) | ATP + Ammonium + UTP => ADP + CTP + 2 H+ + phosphate | cytosol | 6.3.4.2 | EC4191_RS0114030 | -
RNTR3: ribonucleoside-triphosphate reductase (CTP) | CTP + Reduced thioredoxin => dCTP + H2O + Oxidized thioredoxin | cytosol | 1.17.4.2 | EC4191_RS0112990 | -
ADK8: adenylate kinase (dCTP) | AMP + dCTP <=> ADP + dCDP | cytosol | - | 702434.4.1708_17.peg | -
CYTK2: Cytidylate Kinase (dCMP) | ATP + dCMP <=> ADP + dCDP | cytosol | 2.7.4.13, 2.7.4.14, 2.7.4.25 | EC4191_RS0109205 | -
NDPK7: Nucleoside-Diphosphate Kinase (ATP:dCDP) | ATP + dCDP <=> ADP + dCTP | cytosol | 2.7.4.6 | EC4191_RS0123130 | -
DCTPD: dCTP deaminase | dCTP + H2O + H+ => dUTP + Ammonium | cytosol | 3.5.4.13 | EC4191_RS0117670 | -
ADK11: adenylate kinase (dUTP) | AMP + dUTP <=> ADP + dUDP | cytosol | - | 702434.4.1708_17.peg | -
NDPK6: Nucleoside-Diphosphate Kinase (ATP:dUDP) | ATP + dUDP <=> ADP + dUTP | cytosol | 2.7.4.6 | EC4191_RS0123130 | -
CYTDK4: UTPcytidine 5-phosphotransferase | Cytidine + UTP => CMP + H+ + UDP | cytosol | 2.7.1.48 | EC4191_RS0117675 | -
NDPK2: Nucleoside-Diphosphate Kinase (ATP:UDP) | ATP + UDP <=> ADP + UTP | cytosol | 2.7.4.6 | 702434.4.4581_16.peg | -
RNTR4: ribonucleoside-triphosphate reductase (UTP) | Reduced thioredoxin + UTP => dUTP + H2O + Oxidized thioredoxin | cytosol | 1.17.4.2 | EC4191_RS0112990 | -
UTPATPT: Uridine triphosphate:AMP phosphotransferase | AMP + UTP <=> ADP + UDP | cytosol | 2.7.4.10 | 702434.4.1708_17.peg | -
RNDR3: Ribonucleoside-Diphosphate Reductase (CDP) | CDP + Reduced thioredoxin => dCDP + H2O + Oxidized thioredoxin | cytosol | 1.17.4.1 | EC4191_RS0119160 or (EC4191_RS0106900 and EC4191_RS0106895 and EC4191_RS0106890) or EC4191_RS0119155 | -
DGK1: Deoxyguanylate Kinase (dGMP:ATP) | ATP + dGMP <=> ADP + dGDP | cytosol | 2.7.4.12, 2.7.4.13, 2.7.4.8 | EC4191_RS0115480 or EC4191_RS0110860 | -
ADK9: adenylate kinase (dGTP) | AMP + dGTP <=> ADP + dGDP | cytosol | - | 702434.4.1708_17.peg | -
NDPK5: Nucleoside-Diphosphate Kinase (ATP:dGDP) | ATP + dGDP <=> ADP + dGTP | cytosol | 2.7.4.6 | EC4191_RS0123130 | -
DURIK1: Deoxyuridine Kinase (ATP:Deoxyuridine) | ATP + Deoxyuridine => ADP + dUMP + H+ | cytosol | 2.7.1.145, 2.7.1.21 | EC4191_RS0114920 | -
TMDS: Thymidylate Synthase | dUMP + 5,10-Methylenetetrahydrofolate => 7,8-Dihydrofolate + dTMP | cytosol | 2.1.1.45 | 702434.4.475_20.peg | -
DTMPK: DTMP Kinase | ATP + dTMP => ADP + dTDP | cytosol | 2.7.4.12, 2.7.4.13, 2.7.4.9 | EC4191_RS0117950 | -
ADK10: adenylate kinase (dTTP) | AMP + dTTP <=> ADP + dTDP | cytosol | - | 702434.4.1708_17.peg | -
NDPK4: Nucleoside-Diphosphate Kinase (ATP:dTDP) | ATP + dTDP <=> ADP + dTTP | cytosol | 2.7.4.6 | EC4191_RS0123130 | -
DURIPP: Deoxyuridine Phosphorylase | Deoxyuridine + phosphate <=> 2-Deoxy-D-ribose 1-phosphate + uracil | cytosol | 2.4.2.1, 2.4.2.2, 2.4.2.3, 2.4.2.4 | EC4191_RS0112350 | -
GTPDPDP: guanosine-5-triphosphate,3-diphosphate diphosphatase | Guanosine 3-diphosphate 5-triphosphate + H2O => H+ + phosphate + Guanosine 3,5-bis(diphosphate) | cytosol | 3.6.1.40 | EC4191_RS0117170 | -
PPGPPDP: guanosine-3,5-bis(diphosphate) 3-diphosphatase | H2O + Guanosine 3,5-bis(diphosphate) => GDP + Diphosphate | cytosol | 3.1.7.2 | EC4191_RS0114010 or EC4191_RS0110850 | -
INSH: Inosine hydrolase | H2O + Inosine => Hypoxanthine + D-ribose | cytosol | 3.2.2.8 | EC4191_RS0118830 or EC4191_RS0112105 | -
NDPK1: Nucleoside-Diphosphate Kinase (ATP:GDP) | ATP + GDP <=> ADP + GTP | cytosol | 2.7.4.6 | EC4191_RS0123130 | -
NTD6: 5-Nucleotidase (dAMP) | dAMP(2-) + H2O => 2-deoxyadenosine + phosphate | cytosol | 3.1.3.5, 3.1.3.89 | EC4191_RS0108555 | -
DADA: Deoxyadenosine Deaminase | 2-deoxyadenosine + H2O + H+ => Deoxyinosine + Ammonium | cytosol | 3.5.4.4 | EC4191_RS0121775 | -
NTD7: 5-Nucleotidase (AMP) | AMP + H2O => Adenosine + phosphate | cytosol | 3.1.3.5 | EC4191_RS0108555 | -
NTD8: 5-Nucleotidase (dGMP) | dGMP + H2O => Deoxyguanosine + phosphate | cytosol | 3.1.3.5, 3.1.3.89 | EC4191_RS0108555 | -
RNDR1: Ribonucleoside-Diphosphate Reductase (ADP) | ADP + Reduced thioredoxin => dADP + H2O + Oxidized thioredoxin | cytosol | 1.17.4.1 | EC4191_RS0119160 or (EC4191_RS0106890 and EC4191_RS0106900 and EC4191_RS0106895) or EC4191_RS0119155 | -
ADK7: adenylate kinase (dATP) | AMP + dATP <=> ADP + dADP | cytosol | - | 702434.4.1708_17.peg | -
GK2: guanylate kinase (GMPdATP) | dATP + GMP <=> dADP + GDP | cytosol | 2.7.4.8 | EC4191_RS0110860 or EC4191_RS0115480 | -
NDPK8: Nucleoside-Diphosphate Kinase (ATP:dADP) | ATP + dADP <=> ADP + dATP | cytosol | 2.7.4.6 | EC4191_RS0123130 | -
r0345: ATP:AMP Phosphotransferase Ec:2.7.4.11 | ATP + dAMP(2-) <=> ADP + dADP | cytosol | 2.7.4.11 | EC4191_RS0108525 | -
RNDR2: Ribonucleoside-Diphosphate Reductase (GDP) | GDP + Reduced thioredoxin => dGDP + H2O + Oxidized thioredoxin | cytosol | 1.17.4.1 | EC4191_RS0119160 or (EC4191_RS0106900 and EC4191_RS0106895 and EC4191_RS0106890) or EC4191_RS0119155 | -
RNDR4: Ribonucleoside-Diphosphate Reductase (UDP) | Reduced thioredoxin + UDP => dUDP + H2O + Oxidized thioredoxin | cytosol | 1.17.4.1 | EC4191_RS0119160 or (EC4191_RS0106890 and EC4191_RS0106895 and EC4191_RS0106900) or EC4191_RS0119155 | -
RNTR1: ribonucleoside-triphosphate reductase (ATP) | ATP + Reduced thioredoxin => dATP + H2O + Oxidized thioredoxin | cytosol | 1.17.4.2 | EC4191_RS0112990 | -
RNTR2: ribonucleoside-triphosphate reductase (GTP) | GTP + Reduced thioredoxin => dGTP + H2O + Oxidized thioredoxin | cytosol | 1.17.4.2 | EC4191_RS0112990 | -
SADT: Sulfate Adenylyltransferase | ATP + H+ + sulfate => 5-adenylyl sulfate(2-) + Diphosphate | cytosol | 2.7.7.4 | 702434.4.2854_10.peg or 702434.4.2855_9.peg | -
ADSK: Adenylyl-Sulfate Kinase | 5-adenylyl sulfate(2-) + ATP => ADP + H+ + Phosphoadenosine phosphosulfate | cytosol | 2.7.1.25 | 702434.4.2856.peg | -
TMDK1: Thymidine Kinase (ATP:Thymidine) | ATP + Thymidine => ADP + dTMP + H+ | cytosol | 2.7.1.145, 2.7.1.21 | EC4191_RS0114920 | -
UMPK: UMP Kinase | ATP + UMP <=> ADP + UDP | cytosol | 2.7.4.14, 2.7.4.22, 2.7.4.4 | - | -
ADSS: Adenylosuccinate Synthase | L-aspartate + GTP + IMP => N6-(1,2-Dicarboxyethyl)-AMP + GDP + 2 H+ + phosphate | cytosol | 6.3.4.4 | 702434.4.3175.peg | -
CYTDK3: ITPcytidine 5-phosphotransferase | Cytidine + ITP(3-) => CMP + H+ + IDP(3-) | cytosol | 2.7.4.14 | EC4191_RS0109205 | -
NDPK9: Nucleoside-Diphosphate Kinase (ATP:IDP) | ATP + IDP(3-) <=> ADP + ITP(3-) | cytosol | 2.7.4.6 | EC4191_RS0123130 | -
GK1: Guanylate Kinase (GMP:ATP) | ATP + GMP <=> ADP + GDP | cytosol | 2.7.4.8 | EC4191_RS0115480 or EC4191_RS0110860 | -
GMPR: GMP Reductase | GMP + 2 H+ + NADPH => IMP + NADP+ + Ammonium | cytosol | 1.7.1.7 | 702434.4.2355.peg | -
IMPD: IMP Dehydrogenase | H2O + IMP + NAD+ => H+ + NADH + Xanthosine 5-phosphate | cytosol | 1.1.1.205 | 702434.4.4592_19.peg | -
GMPS2: GMP Synthase | ATP + L-glutamine + H2O + Xanthosine 5-phosphate => AMP + L-glutamate + GMP + 2 H+ + Diphosphate | cytosol | 6.3.5.2 | 702434.4.4591_17.peg | -
NTD9: 5-Nucleotidase (GMP) | GMP + H2O => Guanosine + phosphate | cytosol | 3.1.3.5 | EC4191_RS0108555 | -
GNNUC: Guanosine ribohydrolase | Guanosine + H2O => Guanine + D-ribose | cytosol | 3.2.2.1 | EC4191_RS0118830 or EC4191_RS0112105 | -
GSNK: guanosine kinase | ATP + Guanosine => ADP + GMP + H+ | cytosol | 2.7.1.73 | EC4191_RS0108540 | -
NTD10: 5-Nucleotidase (XMP) | H2O + Xanthosine 5-phosphate => phosphate + xanthosine | cytosol | 3.1.3.5 | EC4191_RS0108555 | -
XTSNH: Xanthosine hydrolase | H2O + xanthosine => D-ribose + Xanthine | cytosol | 3.2.2.8 | EC4191_RS0118830 or EC4191_RS0112105 | -